# Phenylalanine metabolism - Rhodococcus sp. DMU1
KEGG pathway rhdm00360
Organism: Rhodococcus sp. DMU1 (Prokaryotes > Bacteria > Actinomycetota > Rhodococcus)
Derived from the reference map by orthology, which does not show that the pathway is active here.
Only part of this genome's gene assignments is listed here.
Class: Metabolism > Amino acid metabolism

## Reactions
- trans-Cinnamate => cis-3-(3-Carboxyethenyl)-3,5-cyclohexadiene-1,2-diol. trans-Cinnamate + Oxygen + NADH + H+ <=> cis-3-(3-Carboxyethenyl)-3,5-cyclohexadiene-1,2-diol + NAD+ (R06783, EC 1.14.12.19). Catalysed by 3-phenylpropionate/trans-cinnamate dioxygenase ferredoxin reductase component: HFP48_23110.
- 4-Hydroxy-2-oxopentanoate => Acetaldehyde. Acetaldehyde + Pyruvate <=> 4-Hydroxy-2-oxopentanoate (R00750, EC 4.1.3.39). Catalysed by 4-hydroxy 2-oxovalerate aldolase: dmpG (HFP48_03975), dmpG (HFP48_08855), dmpG (HFP48_10035), dmpG (HFP48_22710).
- Phenylpropanoate => cis-3-(Carboxy-ethyl)-3,5-cyclo-hexadiene-1,2-diol. Phenylpropanoate + Oxygen + NADH + H+ <=> cis-3-(Carboxy-ethyl)-3,5-cyclo-hexadiene-1,2-diol + NAD+ (R06782, EC 1.14.12.19). Catalysed by 3-phenylpropionate/trans-cinnamate dioxygenase ferredoxin reductase component: HFP48_23110.
- L-Phenylalanine => 2-Phenylacetamide. L-Phenylalanine + Oxygen <=> 2-Phenylacetamide + CO2 (R00698, EC 1.11.1.21). Catalysed by catalase-peroxidase: katG (HFP48_27915).
